Cardiolipin Biosynthesis CL(11:0/i-16:0/20:0/a-25:0) (SMP0262632)

Organism: Mus musculus
Category: Metabolite Pathway / Metabolic

Summary
Cardiolipin (CL) is an important component of the inner mitochondrial membrane where it constitutes about 20% of the total lipid composition. It is essential for the optimal function of numerous enzymes that are involved in mitochondrial energy metabolism (Wikipedia). Cardiolipin biosynthesis occurs mainly in the mitochondria, but there also exists an alternative synthesis route for CDP-diacylglycerol that takes place in the endoplasmic reticulum. This second route may supplement this pathway. All membrane-localized enzymes are coloured dark green in the image. First, dihydroxyacetone phosphate (or glycerone phosphate) from glycolysis is used by the cytosolic enzyme glycerol-3-phosphate dehydrogenase [NAD(+)] to synthesize sn-glycerol 3-phosphate. Second, the mitochondrial outer membrane enzyme glycerol-3-phosphate acyltransferase esterifies an acyl-group to the sn-1 position of sn-glycerol 3-phosphate to form 1-acyl-sn-glycerol 3-phosphate (lysophosphatidic acid or LPA). Third, the enzyme 1-acyl-sn-glycerol-3-phosphate acyltransferase converts LPA into phosphatidic acid (PA or 1,2-diacyl-sn-glycerol 3-phosphate) by esterifying an acyl-group to the sn-2 position of the glycerol backbone. PA is then transferred to the inner mitochondrial membrane to continue cardiolipin synthesis. Fourth, magnesium-dependent phosphatidate cytidylyltransferase catalyzes the conversion of PA into CDP-diacylglycerol. Fifth, CDP-diacylglycerol--glycerol-3-phosphate 3-phosphatidyltransferase synthesizes phosphatidylglycerophosphate (PGP). Sixth, phosphatidylglycerophosphatase and protein-tyrosine phosphatase dephosphorylates PGP to form phosphatidylglycerol (PG). Last, cardiolipin synthase catalyzes the synthesis of cardiolipin by transferring a phosphatidyl group from a second CDP-diacylglycerol to PG. It requires a divalent metal cation cofactor.

References
PMID 3027100, PMID 3755721, PMID 3015943, PMID 1721057, PMID 16682971, PMID 16141072